A KEGG organism pathway
Organism: Deferribacter desulfuricans (Prokaryotes > Bacteria > Deferribacterota > Deferribacter)
Projected from a reference pathway through KEGG orthologs, so not all of it need apply to this organism.

[Reaction sequence 1]
(1) Pyruvate => (S)-2-Acetolactate. (S)-2-Acetolactate + CO2 <=> 2 Pyruvate (R00226, EC 2.2.1.6). Catalysed by acetolactate synthase I/II/III large subunit: ilvI (DEFDS_1667); acetolactate synthase I/III small subunit: ilvH (DEFDS_1666).
(2) (S)-2-Acetolactate <=> 3-Hydroxy-3-methyl-2-oxobutanoic acid (R05071, EC 1.1.1.86). Catalysed by ketol-acid reductoisomerase: ilvC (DEFDS_1665).
(3) 3-Hydroxy-3-methyl-2-oxobutanoic acid => (R)-2,3-Dihydroxy-3-methylbutanoate. (R)-2,3-Dihydroxy-3-methylbutanoate + NADP+ <=> 3-Hydroxy-3-methyl-2-oxobutanoic acid + NADPH + H+ (R04440, EC 1.1.1.86). Catalysed by ketol-acid reductoisomerase: ilvC.
  Alternative to steps 2-3: (S)-2-Acetolactate => (R)-2,3-Dihydroxy-3-methylbutanoate. (R)-2,3-Dihydroxy-3-methylbutanoate + NADP+ <=> (S)-2-Acetolactate + NADPH + H+ (R04439, EC 1.1.1.86). Catalysed by ketol-acid reductoisomerase: ilvC.
(4) (R)-2,3-Dihydroxy-3-methylbutanoate => 3-Methyl-2-oxobutanoic acid. (R)-2,3-Dihydroxy-3-methylbutanoate <=> 3-Methyl-2-oxobutanoic acid + H2O (R04441, EC 4.2.1.9). Catalysed by dihydroxy-acid dehydratase: ilvD (DEFDS_1668).
(5) 3-Methyl-2-oxobutanoic acid <=> L-Valine. L-Valine + 2-Oxoglutarate <=> 3-Methyl-2-oxobutanoic acid + L-Glutamate (R01214, EC 2.6.1.42). Catalysed by branched-chain amino acid aminotransferase: ilvE (DEFDS_1968).
(6) New starting compound: 2-Oxobutanoate => (S)-2-Aceto-2-hydroxybutanoate. Pyruvate + 2-Oxobutanoate <=> (S)-2-Aceto-2-hydroxybutanoate + CO2 (R08648, EC 2.2.1.6). Catalysed by acetolactate synthase I/II/III large subunit: ilvI; acetolactate synthase I/III small subunit: ilvH.
(7) (S)-2-Aceto-2-hydroxybutanoate <=> (R)-3-Hydroxy-3-methyl-2-oxopentanoate (R05069, EC 1.1.1.86). Catalysed by ketol-acid reductoisomerase: ilvC.
(8) (R)-3-Hydroxy-3-methyl-2-oxopentanoate => (R)-2,3-Dihydroxy-3-methylpentanoate. (R)-2,3-Dihydroxy-3-methylpentanoate + NADP+ <=> (R)-3-Hydroxy-3-methyl-2-oxopentanoate + NADPH + H+ (R05068, EC 1.1.1.86). Catalysed by ketol-acid reductoisomerase: ilvC.
(9) (R)-2,3-Dihydroxy-3-methylpentanoate => (S)-3-Methyl-2-oxopentanoic acid. (R)-2,3-Dihydroxy-3-methylpentanoate <=> (S)-3-Methyl-2-oxopentanoic acid + H2O (R05070, EC 4.2.1.9). Catalysed by dihydroxy-acid dehydratase: ilvD.
(10) (S)-3-Methyl-2-oxopentanoic acid <=> L-Isoleucine. L-Isoleucine + 2-Oxoglutarate <=> (S)-3-Methyl-2-oxopentanoic acid + L-Glutamate (R02199, EC 2.6.1.42). Catalysed by branched-chain amino acid aminotransferase: ilvE.

[Reaction sequence 2]
(1) Oxaloacetate + Acetyl-CoA => Citrate. Citrate + CoA <=> Acetyl-CoA + H2O + Oxaloacetate (R00351, EC 2.3.3.1). Catalysed by citrate synthase: gltA (DEFDS_0814).
(2) Citrate => Isocitrate. Citrate <=> cis-Aconitate + H2O (R01325, EC 4.2.1.3). Catalysed by aconitate hydratase: DEFDS_0679; aconitate hydratase 2 / 2-methylisocitrate dehydratase: DEFDS_0917. Then: Isocitrate <=> cis-Aconitate + H2O (R01900, EC 4.2.1.3). Catalysed by aconitate hydratase: DEFDS_0679; aconitate hydratase 2 / 2-methylisocitrate dehydratase: DEFDS_0917. Alternatively: Citrate <=> Isocitrate (R01324, EC 4.2.1.3). Catalysed by aconitate hydratase: DEFDS_0679; aconitate hydratase 2 / 2-methylisocitrate dehydratase: DEFDS_0917.
(3) Isocitrate => 2-Oxoglutarate. Isocitrate + NADP+ <=> Oxalosuccinate + NADPH + H+ (R01899, EC 1.1.1.42). Catalysed by isocitrate dehydrogenase: icd (DEFDS_0918). Then: Oxalosuccinate <=> 2-Oxoglutarate + CO2 (R00268, EC 1.1.1.42). Catalysed by isocitrate dehydrogenase: icd. Alternatively: Isocitrate + NADP+ <=> 2-Oxoglutarate + CO2 + NADPH + H+ (R00267, EC 1.1.1.42). Catalysed by isocitrate dehydrogenase: icd.

[Reaction sequence 3]
(1) L-Glutamate => N-Acetyl-L-glutamate. Acetyl-CoA + L-Glutamate <=> CoA + N-Acetyl-L-glutamate (R00259, EC 2.3.1.1). Catalysed by amino-acid N-acetyltransferase: DEFDS_1115; glutamate N-acetyltransferase / amino-acid N-acetyltransferase: argJ (DEFDS_2004).
(2) N-Acetyl-L-glutamate => N-Acetyl-L-glutamate 5-phosphate. ATP + N-Acetyl-L-glutamate <=> ADP + N-Acetyl-L-glutamate 5-phosphate (R02649, EC 2.7.2.8). Catalysed by acetylglutamate kinase: argB (DEFDS_0261).
(3) N-Acetyl-L-glutamate 5-phosphate => N-Acetyl-L-glutamate 5-semialdehyde. N-Acetyl-L-glutamate 5-semialdehyde + Orthophosphate + NADP+ <=> N-Acetyl-L-glutamate 5-phosphate + NADPH + H+ (R03443, EC 1.2.1.38). Catalysed by N-acetyl-gamma-glutamyl-phosphate reductase: argC (DEFDS_0210).
(4) N-Acetyl-L-glutamate 5-semialdehyde => N-Acetylornithine. N-Acetylornithine + 2-Oxoglutarate <=> N-Acetyl-L-glutamate 5-semialdehyde + L-Glutamate (R02283, EC 2.6.1.11). Catalysed by acetylornithine/N-succinyldiaminopimelate aminotransferase: argD (DEFDS_1629).
(5) N-Acetylornithine => L-Ornithine. N-Acetylornithine + H2O <=> Acetate + L-Ornithine (R00669, EC 3.5.1.16). Catalysed by acetylornithine deacetylase: argE (DEFDS_0765). Alternatively: N-Acetylornithine + L-Glutamate <=> L-Ornithine + N-Acetyl-L-glutamate (R02282, EC 2.3.1.35). Catalysed by glutamate N-acetyltransferase / amino-acid N-acetyltransferase: argJ.

[Reaction sequence 4]
(1) 3-Methyl-2-oxobutanoic acid + Acetyl-CoA => alpha-Isopropylmalate. alpha-Isopropylmalate + CoA <=> Acetyl-CoA + 3-Methyl-2-oxobutanoic acid + H2O (R01213, EC 2.3.3.13). Catalysed by 2-isopropylmalate synthase: DEFDS_1179, leuA (DEFDS_1662).
(2) alpha-Isopropylmalate => (2R,3S)-3-Isopropylmalate. alpha-Isopropylmalate <=> 2-Isopropylmaleate + H2O (R03968, EC 4.2.1.33). Catalysed by 3-isopropylmalate/(R)-2-methylmalate dehydratase large subunit: leuC (DEFDS_0238); 3-isopropylmalate/(R)-2-methylmalate dehydratase small subunit: leuD (DEFDS_0237). Then: (2R,3S)-3-Isopropylmalate <=> 2-Isopropylmaleate + H2O (R04001, EC 4.2.1.33). Catalysed by 3-isopropylmalate/(R)-2-methylmalate dehydratase large subunit: leuC; 3-isopropylmalate/(R)-2-methylmalate dehydratase small subunit: leuD.
(3) (2R,3S)-3-Isopropylmalate => 4-Methyl-2-oxopentanoate. (2R,3S)-3-Isopropylmalate + NAD+ <=> (2S)-2-Isopropyl-3-oxosuccinate + NADH + H+ (R04426, EC 1.1.1.85). Catalysed by 3-isopropylmalate dehydrogenase: leuB (DEFDS_0681). Then: 4-Methyl-2-oxopentanoate + CO2 <=> (2S)-2-Isopropyl-3-oxosuccinate (R01652). Non-enzymatic.

[Reaction sequence 5 (genes listed for only part of it)]
(1) Pyruvate + Thiamin diphosphate => 2-(alpha-Hydroxyethyl)thiamine diphosphate. Pyruvate + Thiamin diphosphate <=> 2-(alpha-Hydroxyethyl)thiamine diphosphate + CO2 (R00014, EC 2.2.1.6). Catalysed by acetolactate synthase I/II/III large subunit: ilvI; acetolactate synthase I/III small subunit: ilvH.
(2) 2-(alpha-Hydroxyethyl)thiamine diphosphate + Enzyme N6-(lipoyl)lysine => [Dihydrolipoyllysine-residue acetyltransferase] S-acetyldihydrolipoyllysine + Thiamin diphosphate. Reaction R03270. No gene is listed for this step.
(3) [Dihydrolipoyllysine-residue acetyltransferase] S-acetyldihydrolipoyllysine => Acetyl-CoA + Enzyme N6-(dihydrolipoyl)lysine. Reaction R02569. No gene is listed for this step.
  Alternative to steps 1-3: Pyruvate => Acetyl-CoA. Pyruvate + CoA + NAD+ <=> Acetyl-CoA + CO2 + NADH + H+ (R00209, EC 1.2.1.104). Catalysed by dihydrolipoyl dehydrogenase: DEFDS_1513. Alternatively: 2 Reduced ferredoxin + Acetyl-CoA + CO2 + 2 H+ <=> 2 Oxidized ferredoxin + Pyruvate + CoA (R01196, EC 1.2.7.1, 1.2.7.11). Catalysed by 2-oxoglutarate/2-oxoacid ferredoxin oxidoreductase subunit alpha: DEFDS_0634, DEFDS_0805, DEFDS_0923; 2-oxoglutarate/2-oxoacid ferredoxin oxidoreductase subunit beta: DEFDS_0635, DEFDS_0804, DEFDS_0924; pyruvate-ferredoxin/flavodoxin oxidoreductase: DEFDS_0568. Alternatively: Pyruvate + CoA + Oxidized flavodoxin <=> Acetyl-CoA + CO2 + Reduced flavodoxin (R10866, EC 1.2.8.1). Catalysed by pyruvate-ferredoxin/flavodoxin oxidoreductase: DEFDS_0568.
(4) Enzyme N6-(dihydrolipoyl)lysine => Enzyme N6-(lipoyl)lysine. Enzyme N6-(dihydrolipoyl)lysine + NAD+ <=> Enzyme N6-(lipoyl)lysine + NADH + H+ (R07618, EC 1.8.1.4). Catalysed by dihydrolipoyl dehydrogenase: DEFDS_1513.

[Reaction sequence 6 (genes listed for only part of it)]
(1) Pyruvate => (R)-2-Methylmalate. Reaction R07399. No gene is listed for this step.
(2) (R)-2-Methylmalate => 2-Methylmaleate. (R)-2-Methylmalate <=> 2-Methylmaleate + H2O (R03896, EC 4.2.1.35). Catalysed by 3-isopropylmalate/(R)-2-methylmalate dehydratase large subunit: leuC; 3-isopropylmalate/(R)-2-methylmalate dehydratase small subunit: leuD.
(3) 2-Methylmaleate => D-erythro-3-Methylmalate. 2-Methylmaleate + H2O <=> D-erythro-3-Methylmalate (R03898, EC 4.2.1.35). Catalysed by 3-isopropylmalate/(R)-2-methylmalate dehydratase large subunit: leuC; 3-isopropylmalate/(R)-2-methylmalate dehydratase small subunit: leuD.
(4) D-erythro-3-Methylmalate => 2-Oxobutanoate. 2-Oxobutanoate + CO2 + NADH + H+ <=> D-erythro-3-Methylmalate + NAD+ (R00994, EC 1.1.1.85). Catalysed by 3-isopropylmalate dehydrogenase: leuB.

[Further reactions]
  L-Aspartate => 4-Phospho-L-aspartate. ATP + L-Aspartate <=> ADP + 4-Phospho-L-aspartate (R00480, EC 2.7.2.4). Catalysed by aspartate kinase: thrA (DEFDS_1178).
  4-Phospho-L-aspartate => L-Aspartate 4-semialdehyde. L-Aspartate 4-semialdehyde + Orthophosphate + NADP+ <=> 4-Phospho-L-aspartate + NADPH + H+ (R02291, EC 1.2.1.11). Catalysed by aspartate-semialdehyde dehydrogenase: DEFDS_1418.
  2-Oxoglutarate <=> L-Glutamate. L-Alanine + 2-Oxoglutarate <=> Pyruvate + L-Glutamate (R00258, EC 2.6.1.2). Catalysed by alanine-synthesizing transaminase: aspC (DEFDS_0619).
  2-Oxoglutarate => Succinyl-CoA. 2 Reduced ferredoxin + Succinyl-CoA + CO2 + 2 H+ <=> 2 Oxidized ferredoxin + 2-Oxoglutarate + CoA (R01197, EC 1.2.7.11, 1.2.7.3). Catalysed by 2-oxoglutarate/2-oxoacid ferredoxin oxidoreductase subunit alpha: DEFDS_0634, DEFDS_0805, DEFDS_0923; 2-oxoglutarate/2-oxoacid ferredoxin oxidoreductase subunit beta: DEFDS_0635, DEFDS_0804, DEFDS_0924; 2-oxoglutarate ferredoxin oxidoreductase subunit delta: DEFDS_0633, DEFDS_0922; 2-oxoglutarate ferredoxin oxidoreductase subunit gamma: DEFDS_0636, DEFDS_0925.
  2-Oxoglutarate => Succinyl-CoA. 2-Oxoglutarate + CoA + NAD+ <=> Succinyl-CoA + CO2 + NADH + H+ (R08549, EC 1.2.1.105). Catalysed by dihydrolipoyl dehydrogenase: DEFDS_1513.
  2-Oxoadipate => Glutaryl-CoA. 2-Oxoadipate + CoA + NAD+ <=> Glutaryl-CoA + CO2 + NADH + H+ (R01933, EC 1.2.1.-). Catalysed by dihydrolipoyl dehydrogenase: DEFDS_1513.
  3-Methyl-2-oxobutanoic acid => 2-Methylpropanoyl-CoA. 3-Methyl-2-oxobutanoic acid + CoA + NAD+ <=> 2-Methylpropanoyl-CoA + CO2 + NADH + H+ (R01210, EC 1.2.1.25). Catalysed by dihydrolipoyl dehydrogenase: DEFDS_1513.
  2-Oxobutanoate <=> (S)-2-Aminobutanoate. (S)-2-Aminobutanoate + 2-Oxoglutarate <=> 2-Oxobutanoate + L-Glutamate (R10991, EC 2.6.1.42). Catalysed by branched-chain amino acid aminotransferase: ilvE.
  (S)-3-Methyl-2-oxopentanoic acid => (S)-2-Methylbutanoyl-CoA. (S)-3-Methyl-2-oxopentanoic acid + CoA + NAD+ <=> (S)-2-Methylbutanoyl-CoA + CO2 + NADH + H+ (R03171, EC 1.2.1.25). Catalysed by dihydrolipoyl dehydrogenase: DEFDS_1513.
  alpha-Isopropylmalate => (2R,3S)-3-Isopropylmalate. (2R,3S)-3-Isopropylmalate <=> alpha-Isopropylmalate (R10170, EC 4.2.1.33). Catalysed by 3-isopropylmalate/(R)-2-methylmalate dehydratase large subunit: leuC; 3-isopropylmalate/(R)-2-methylmalate dehydratase small subunit: leuD.
  (2R,3S)-3-Isopropylmalate => 4-Methyl-2-oxopentanoate. (2R,3S)-3-Isopropylmalate + NAD+ <=> 4-Methyl-2-oxopentanoate + CO2 + NADH + H+ (R10052, EC 1.1.1.85). Catalysed by 3-isopropylmalate dehydrogenase: leuB.
  4-Methyl-2-oxopentanoate <=> L-Leucine. L-Leucine + 2-Oxoglutarate <=> 4-Methyl-2-oxopentanoate + L-Glutamate (R01090, EC 2.6.1.42). Catalysed by branched-chain amino acid aminotransferase: ilvE.
  4-Methyl-2-oxopentanoate => 3-Methylbutanoyl-CoA. 4-Methyl-2-oxopentanoate + CoA + NAD+ <=> 3-Methylbutanoyl-CoA + CO2 + NADH + H+ (R01651, EC 1.2.1.25). Catalysed by dihydrolipoyl dehydrogenase: DEFDS_1513.
  2-(2'-Methylthio)ethylmalic acid <=> 3-(2'-Methylthio)ethylmalic acid (R08620, EC 4.2.1.170). Catalysed by 3-isopropylmalate/(R)-2-methylmalate dehydratase large subunit: leuC.
  Links 2-Oxo-5-methylthiopentanoic acid and Homomethionine. 2-Oxo-5-methylthiopentanoic acid + L-Amino acid <=> Homomethionine + 2-Oxo acid (R08622, EC 2.6.1.-). Catalysed by branched-chain amino acid aminotransferase: ilvE.
  2-(3'-Methylthio)propylmalic acid <=> 3-(3'-Methylthio)propylmalic acid (R08624, EC 4.2.1.170). Catalysed by 3-isopropylmalate/(R)-2-methylmalate dehydratase large subunit: leuC.
  Links 2-Oxo-6-methylthiohexanoic acid and Dihomomethionine. 2-Oxo-6-methylthiohexanoic acid + L-Amino acid <=> Dihomomethionine + 2-Oxo acid (R08626, EC 2.6.1.-). Catalysed by branched-chain amino acid aminotransferase: ilvE.
  2-(4'-Methylthio)butylmalic acid <=> 3-(4'-Methylthio)butylmalic acid (R08628, EC 4.2.1.170). Catalysed by 3-isopropylmalate/(R)-2-methylmalate dehydratase large subunit: leuC.
  2-(5'-Methylthio)pentylmalic acid <=> 3-(5'-Methylthio)pentylmalic acid (R08634, EC 4.2.1.170). Catalysed by 3-isopropylmalate/(R)-2-methylmalate dehydratase large subunit: leuC.
  2-(6'-Methylthio)hexylmalic acid <=> 3-(6'-Methylthio)hexylmalic acid (R08641, EC 4.2.1.170). Catalysed by 3-isopropylmalate/(R)-2-methylmalate dehydratase large subunit: leuC.
  2-(7'-Methylthio)heptylmalic acid <=> 3-(7'-Methylthio)heptylmalic acid (R08645, EC 4.2.1.170). Catalysed by 3-isopropylmalate/(R)-2-methylmalate dehydratase large subunit: leuC.

This pathway is 2-Oxocarboxylic acid metabolism - Deferribacter desulfuricans.
KEGG pathway ddf01210
Class: Pathway map

2-Oxocarboxylic acids, also called 2-oxo acids and alpha-keto acids, are the most elementary set of metabolites that includes pyruvate (2-oxopropanoate), 2-oxobutanoate, oxaloacetate (2-oxosuccinate) and 2-oxoglutarate. This diagram illustrates the architecture of chain extension and modification reaction modules for 2-oxocarboxylic acids. The chain extension module RM001 is a tricarboxylic pathway where acetyl-CoA derived carbon is used to extend the chain length by one. The chain modification modules RM002 (including RM032) and RM033, together with a reductive amination step (RC00006 or RC00036), generate basic and branched-chain amino acids, respectively. The modification module RM030 is used in the biosynthesis of glucosinolates, a class of plant secondary metabolites, for conversion to oxime followed by addition of thio-glucose moiety. Furthermore, the chain extension from 2-oxoadipate to 2-oxosuberate is followed by coenzyme B biosynthesis in methonogenic archaea.

[Modules complete in this genome]
  Valine/isoleucine biosynthesis, pyruvate => valine / 2-oxobutanoate => isoleucine (M00019)
  Ornithine biosynthesis, glutamate => ornithine (M00028)
  Citrate cycle, first carbon oxidation, oxaloacetate => 2-oxoglutarate (M00010)
  Citrate cycle, second carbon oxidation, 2-oxoglutarate => oxaloacetate (M00011)
  Leucine biosynthesis, 2-oxoisovalerate => 2-oxoisocaproate (M00432)
  Pyruvate oxidation, pyruvate => acetyl-CoA (M00307)

[Related pathways]
  Citrate cycle (TCA cycle); Arginine biosynthesis; Alanine, aspartate and glutamate metabolism; Glycine, serine and threonine metabolism; Cysteine and methionine metabolism; Valine, leucine and isoleucine biosynthesis; Lysine biosynthesis; Lysine degradation; Pyruvate metabolism; Propanoate metabolism; Methane metabolism
